Path2Models BMID000000141936: Reactions with no subsystem (part 1 of 5)
Organism: Propionibacterium acnes TypeIA2 P.acn33
679 reactions and 362 genes.

- isocitrate(3-) <-> citrate in the intracellular. citrate hydroxymutase (EC 4.2.1.3), encoded by TIA2EST2_05190.
- citrate <-> acetate + oxaloacetate in the intracellular. citrate oxaloacetate-lyase (forming acetate from the pro-S carboxymethyl group of citrate) (EC 4.1.3.6), encoded by TIA2EST2_09325 or TIA2EST2_07000 or TIA2EST2_11055 or MetaCyc_GJX4_1859_MONOMER.
- H(+) + thioredoxin + trioxidosulfanidosulfate(1-) + O-acetyl-L-serine zwitterion <-> thioredoxin disulfide + acetate + L-cysteine zwitterion + HSO(3)(-) in the intracellular. O3-acetyl-L-serine:thiosulfate 2-amino-2-carboxyethyltransferase (reducing, L-cysteine-forming) (EC 2.5.1.47, 2.5.1.49, 4.2.99.8), encoded by TIA2EST2_04710 or TIA2EST2_06335.
- H2O + pyruvate + L-glutamine residue <-> CO(2) + an ubiquinol + acetate in the intracellular. MNXR62394_i (EC 1.2.5.1), encoded by MetaCyc_GJX4_955_MONOMER or MetaCyc_GJX4_1454_MONOMER.
- 2 a reduced c-type cytochrome + L-glutamine residue <-> an ubiquinol + 2 ferricytochrome c in the intracellular. MNXR61449_i (EC 1.10.2.2), encoded by MetaCyc_GJX4_695_MONOMER.
- succinate(2-) + L-glutamine residue <-> an ubiquinol + fumarate(2-) in the intracellular. MNXR64189_i (EC 1.3.5.1), encoded by MetaCyc_GJX4_917_MONOMER or MetaCyc_GJX4_1414_MONOMER or MetaCyc_GJX4_918_MONOMER or MetaCyc_GJX4_1413_MONOMER.
- ethanol + L-glutamine residue <-> an ubiquinol + acetaldehyde in the intracellular. MNXR62271_i (EC 1.1.5.5), encoded by MetaCyc_GJX4_23_MONOMER.
- nitrite + H2O + L-glutamine residue <-> an ubiquinol + nitrate in the intracellular. MNXR63940_i (EC 1.7.99.4), encoded by MetaCyc_GJX4_483_MONOMER or MetaCyc_GJX4_485_MONOMER or MetaCyc_GJX4_486_MONOMER.
- H(+) + NADH(2-) + L-glutamine residue <-> an ubiquinol + NAD(+) in the intracellular. MNXR63912_i (EC 1.6.5.3, 1.6.5.9), encoded by MetaCyc_GJX4_261_MONOMER or MetaCyc_GJX4_1870_MONOMER.
- 5 H(+) + NADH(2-) + L-glutamine residue <-> 4 H(+) + an ubiquinol + NAD(+) in the intracellular. MNXR62045_i (EC 1.6.5.3), encoded by MetaCyc_GJX4_261_MONOMER or MetaCyc_GJX4_1863_MONOMER or MetaCyc_GJX4_1864_MONOMER or MetaCyc_GJX4_1870_MONOMER.
- L-glutamine residue + sn-glycerol 3-phosphate(2-) <-> an ubiquinol + glycerone phosphate in the intracellular. MNXR63900_i (EC 1.1.5.3), encoded by MetaCyc_GJX4_2183_MONOMER or MetaCyc_GJX4_2185_MONOMER.
- H(+) + an ubiquinol + (S)-1-pyrroline-5-carboxylate <-> L-proline + L-glutamine residue in the intracellular. MNXR63984_i, encoded by MetaCyc_GJX4_297_MONOMER.
- (S)-dihydroorotate + L-glutamine residue <-> an ubiquinol + orotate in the intracellular. MNXR63948_i (EC 1.3.5.2, 1.3.99.11), encoded by MetaCyc_GJX4_966_MONOMER.
- 4 H(+) + 2 H2O + 2 L-glutamine residue <-> 4 H(+) + 2 an ubiquinol + dioxygen in the intracellular. MNXR63906_i (EC 1.10.3.-), encoded by MetaCyc_GJX4_169_MONOMER or MetaCyc_GJX4_170_MONOMER.
- 5 H(+) + 2 H2O + 2 L-glutamine residue <-> 5 H(+) + 2 an ubiquinol + dioxygen in the intracellular. MNXR62587_i (EC 1.10.3.10, 1.10.3.11), encoded by MetaCyc_GJX4_169_MONOMER or MetaCyc_GJX4_170_MONOMER.
- 2 H(+) + H2O + dioxygen + 4-Imidazolone-5-propanoate <-> NH4(+) + formate + 4-oxoglutaramate in the intracellular. MNXR63351_i, no gene assigned.
- H2O + formyl-isoglutamine <-> formate + L-isoglutamine in the intracellular. MNXR22864_i, no gene assigned.
- ADP + an N10-formyl-tetrahydrofolate + phosphate <-> a tetrahydrofolate-glutamate + ATP + formate in the intracellular. MNXR22734_i (EC 6.3.4.3), encoded by MetaCyc_GJX4_44_MONOMER.
- H(+) + formate <-> CO(2) + H2 in the intracellular. R09094, encoded by MetaCyc_GJX4_493_MONOMER.
- CoA + pyruvate + NAD(+) <-> NADH(2-) + CO(2) + acetyl-CoA(4-) in the intracellular. pyruvate:NAD+ 2-oxidoreductase (CoA-acetylating) (EC 1.2.1.-, 1.2.1.51, 1.2.4.1, 1.8.1.4, 2.3.1.12), encoded by TIA2EST2_04830 or TIA2EST2_06015 or TIA2EST2_08375 or TIA2EST2_10105 or TIA2EST2_10110 or TIA2EST2_10115 or MetaCyc_GJX4_955_MONOMER or MetaCyc_GJX4_1454_MONOMER.
- acetyl-CoA(4-) + Carboxybiotin-carboxyl-carrier protein <-> malonyl-CoA(5-) + Holo-[carboxylase] in the intracellular. Acetyl-CoA:carbon-dioxide ligase (ADP-forming) (EC 6.4.1.2), encoded by TIA2EST2_08365.
- ATP + bicarbonate + Holo-[carboxylase] <-> Carboxybiotin-carboxyl-carrier protein + ADP + phosphate in the intracellular. biotin-carboxyl-carrier-protein:carbon-dioxide ligase (ADP-forming) (EC 6.3.4.14), encoded by TIA2EST2_08365.
- H(+) + ADP + phosphate + malonyl-CoA <-> acetyl-CoA(4-) + ATP + bicarbonate in the intracellular. MNXR61852_i (EC 6.4.1.2), encoded by MetaCyc_GJX4_1658_MONOMER.
- H(+) + ADP + phosphate + (S)-methylmalonyl-CoA <-> ATP + bicarbonate + propanoyl-CoA in the intracellular. MNXR62080_i (EC 6.4.1.3), encoded by MetaCyc_GJX4_1658_MONOMER.
- oxaloacetate + phosphate <-> bicarbonate + phosphoenolpyruvate in the intracellular. MNXR6776_i (EC 4.1.1.31), no gene assigned.
- H(+) + NADH(2-) + bicarbonate + propanoyl-CoA <-> CoA + H2O + 2-methyl-3-oxopropanoate + NAD(+) in the intracellular. MNXR61460_i (EC 1.2.1.27), encoded by MetaCyc_GJX4_433_MONOMER.
- CoA + 2-oxoglutarate + NAD(+) <-> NADH(2-) + CO(2) + succinyl-CoA(5-) in the intracellular. 2-Oxoglutarate dehydrogenase complex (EC 1.2.1.52, 1.2.4.2, 1.8.1.4, 2.3.1.61), encoded by TIA2EST2_03425 or TIA2EST2_06015 or TIA2EST2_06180 or TIA2EST2_08375 or TIA2EST2_09250 or TIA2EST2_09255.
- 2 H(+) + 2-oxoglutarate + Enzyme N6-(lipoyl)lysine <-> CO(2) + [Dihydrolipoyllysine-residue succinyltransferase] S-succinyldihydrolipoyllysine in the intracellular. 2-oxoglutarate:[dihydrolipoyllysine-residue succinyltransferase]-lipoyllysine 2-oxidoreductase (decarboxylating, acceptor-succinylating) (EC 1.2.4.2), encoded by TIA2EST2_03425 or TIA2EST2_06015 or TIA2EST2_06180 or TIA2EST2_08375 or TIA2EST2_09250 or TIA2EST2_09255.
- NAD(+) + (2R,3S)-3-isopropylmalate(2-) <-> NADH(2-) + CO(2) + 4-methyl-2-oxopentanoate in the intracellular. RXN-13158.c (EC 1.1.1.85), encoded by TIA2EST2_06745 or MetaCyc_GJX4_1342_MONOMER or MetaCyc_GJX4_1343_MONOMER.
- glycine + a [glycine-cleavage complex H protein] N6-lipoyl-L-lysine <-> a [glycine-cleavage complex H protein] N6-aminomethyldihydrolipoyl-L-lysine + CO(2) in the intracellular. MNXR20389_i (EC 1.4.4.2), encoded by MetaCyc_GJX4_725_MONOMER.
- a [glycine-cleavage complex H protein] N6-aminomethyldihydrolipoyl-L-lysine + (6S)-5,6,7,8-tetrahydrofolate <-> a [glycine-cleavage complex H protein] N6-dihydrolipoyl-L-lysine + NH4(+) + (6R)-5,10-methylenetetrahydrofolate in the intracellular. MNXR20390_i (EC 2.1.2.10), encoded by MetaCyc_GJX4_727_MONOMER.
- H(+) + NADH(2-) + a [glycine-cleavage complex H protein] N6-lipoyl-L-lysine <-> a [glycine-cleavage complex H protein] N6-dihydrolipoyl-L-lysine + NAD(+) in the intracellular. MNXR23378_i (EC 1.8.1.4), no gene assigned.
- 3 H(+) + 2 NADH(2-) + L-histidine zwitterion <-> L-histidinol(1+) + H2O + 2 NAD(+) in the intracellular. L-Histidinol:NAD+ oxidoreductase (EC 1.1.1.23), encoded by TIA2EST2_05630 or MetaCyc_GJX4_1118_MONOMER.
- H(+) + NADH(2-) + a trans hexadecenoyl-[acp] <-> a palmitoyl-[acp] + NAD(+) in the intracellular. MNXR23954_i (EC 1.3.1.9), encoded by MetaCyc_GJX4_1516_MONOMER.
- H2O + a palmitoyl-[acp] <-> H(+) + palmitate + holo-[acyl-carrier protein] in the intracellular. MNXR37887_i (EC 3.1.2.14), no gene assigned.
- a 3-oxo-pimelyl-[acp] methyl ester + CO(2) + holo-[acyl-carrier protein] <-> a glutaryl-[acp] methyl ester + a malonyl-[acp] in the intracellular. MNXR37413_i (EC 2.3.1.41), no gene assigned.
- H(+) + an enoylglutaryl-[acp] methyl ester + NADPH <-> a glutaryl-[acp] methyl ester + NADP(+) in the intracellular. MNXR21508_i (EC 1.3.1.10), no gene assigned.
- H(+) + oxalatosuccinate(3-) + NADPH <-> D-threo-isocitrate(3-) + NADP(+) in the intracellular. MNXR5632_i (EC 1.1.1.-, 1.1.1.42), encoded by MetaCyc_GJX4_1688_MONOMER.
- D-threo-isocitrate(3-) + NADP(+) <-> CO(2) + 2-oxoglutarate + NADPH in the intracellular. MNXR3069_i (EC 1.1.1.42), encoded by MetaCyc_GJX4_1688_MONOMER.
- D-threo-isocitrate(3-) + NAD(+) <-> NADH(2-) + CO(2) + 2-oxoglutarate in the intracellular. MNXR3068_i (EC 1.1.1.286, 1.1.1.41), encoded by MetaCyc_GJX4_1688_MONOMER.
- H(+) + 2-oxoglutarate <-> CO(2) + 4-oxobutanoate in the intracellular. 2-Oxoglutarate carboxy-lyase (EC 4.1.1.71), encoded by MetaCyc_GJX4_1228_MONOMER.
- H(+) + a 2(R)-hydroperoxy fatty acid <-> CO(2) + H2O + fatty aldehyde in the intracellular. MNXR63219_i, no gene assigned.
- H2O + fatty aldehyde + NAD(+) <-> 2 H(+) + NADH(2-) + a straight chain 2,3,4-saturated fatty acid in the intracellular. MNXR64148_i (EC 1.2.1.-), no gene assigned.
- diphosphate(3-) + AMP + a straight chain 2,3,4-saturated fatty acyl CoA <-> CoA + ATP + a straight chain 2,3,4-saturated fatty acid in the intracellular. MNXR64149_i (EC 6.2.1.-), encoded by MetaCyc_GJX4_1578_MONOMER or MetaCyc_GJX4_2170_MONOMER.
- H(+) + NADH(2-) + a trans oct-2-enoyl-[acp] <-> an octanoyl-[acp] + NAD(+) in the intracellular. MNXR23950_i (EC 1.3.1.9), encoded by MetaCyc_GJX4_1516_MONOMER.
- holo-[acyl-carrier protein] + a [glycine-cleavage complex H protein] N6-octanoyl-L-lysine <-> an octanoyl-[acp] + glycine cleavage system lipoyl carrier in the intracellular. MNXR62757_i (EC 2.3.1.181), encoded by MetaCyc_GJX4_674_MONOMER.
- an octanoyl-[acp] + lipoylprotein <-> a [lipoyl-carrier protein] N6-octanoyl-L-lysine + holo-[acyl-carrier protein] in the intracellular. MNXR63989_i (EC 2.3.1.181), encoded by MetaCyc_GJX4_674_MONOMER.
- 2 5'-deoxyadenosine + 2 L-methionine zwitterion + a [lipoyl-carrier protein] N6-lipoyl-L-lysine <-> 2 S-adenosyl-L-methionine + a [lipoyl-carrier protein] N6-octanoyl-L-lysine + 2 hydrogen sulfide in the intracellular. MNXR63990_i (EC 2.8.1.8), encoded by MetaCyc_GJX4_671_MONOMER.
- a [glycine-cleavage complex H protein] N6-octanoyl-L-lysine + lipoylprotein <-> a [lipoyl-carrier protein] N6-octanoyl-L-lysine + glycine cleavage system lipoyl carrier in the intracellular. MNXR62756_i (EC 2.3.1.-), no gene assigned.
- ATP + octanoate + lipoylprotein <-> diphosphate(3-) + AMP + a [lipoyl-carrier protein] N6-octanoyl-L-lysine in the intracellular. MNXR63877_i, no gene assigned.
- ATP + a glutamine synthase <-> diphosphate(3-) + adenylyl-glutamine synthase in the intracellular. MNXR20434_i (EC 2.7.7.42), encoded by MetaCyc_GJX4_649_MONOMER.
- a biotinylated [BCCP monomer] + diphosphate(3-) + AMP <-> a [biotin-carboxyl-carrier protein monomer] + ATP + biotin in the intracellular. MNXR20176_i (EC 6.3.4.15), encoded by MetaCyc_GJX4_1656_MONOMER.
- H(+) + biotin + 2 5'-deoxyadenosine + 2 L-methionine zwitterion + an unsulfurated sulfur acceptor <-> dethiobiotin(1-) + 2 S-adenosyl-L-methionine + S-sulfanyl-[acceptor] in the intracellular. MNXR49040_i (EC 2.8.1.6), encoded by MetaCyc_GJX4_1382_MONOMER.
- an L-cysteine desulfurase + S-sulfanyl-[acceptor] <-> an [L-cysteine desulfurase]-S-sulfanyl-L-cysteine + a sulfur acceptor in the intracellular. MNXR49618_i, encoded by MetaCyc_GJX4_1528_MONOMER.
- L-cysteine zwitterion + an L-cysteine desulfurase <-> L-alanine zwitterion + an [L-cysteine desulfurase]-S-sulfanyl-L-cysteine in the intracellular. MNXR24160_i (EC 2.8.1.7), encoded by MetaCyc_GJX4_1528_MONOMER.
- AMP + an L-cysteine desulfurase + a thiocarboxy-adenylated-[ThiS-Protein] <-> an [L-cysteine desulfurase]-S-sulfanyl-L-cysteine + a carboxy-adenylated-[ThiS sulfur-carrier protein] in the intracellular. MNXR22265_i, no gene assigned.
- a ThiI sulfur-carrier protein + AMP + a thiocarboxy-adenylated-[ThiS-Protein] <-> a [ThiI sulfur-carrier protein]-S-sulfanylcysteine + a carboxy-adenylated-[ThiS sulfur-carrier protein] in the intracellular. MNXR24016_i, no gene assigned.
- L-cysteine zwitterion + a [ThiI sulfur-carrier protein]-L-cysteine <-> a [ThiI sulfur-carrier protein]-S-sulfanylcysteine + L-alanine zwitterion in the intracellular. MNXR49832_i (EC 2.8.1.7), encoded by MetaCyc_GJX4_1528_MONOMER.
- H(+) + L-cysteine zwitterion + a sulfur acceptor <-> L-alanine zwitterion + S-sulfanyl-[acceptor] in the intracellular. MNXR62633_i (EC 2.8.1.7), encoded by MetaCyc_GJX4_1528_MONOMER.
- H(+) + a pimelyl-[acp] + L-alanine zwitterion <-> 8-amino-7-oxononanoic acid zwitterion + CO(2) + holo-[acyl-carrier protein] in the intracellular. MNXR37414_i (EC 2.3.1.47), encoded by MetaCyc_GJX4_1807_MONOMER.
- H(+) + cis-vaccenate + holo-[acyl-carrier protein] <-> a cis-vaccenoyl-[acp] + H2O in the intracellular. MNXR37890_i (EC 3.1.2.14), no gene assigned.
- H(+) + a cis-vaccen-2-enoyl-[acp] + NADPH <-> a cis-vaccenoyl-[acp] + NADP(+) in the intracellular. MNXR23894_i, no gene assigned.
- H(+) + an enoylpimelyl-[acp] methyl ester + NADPH <-> a pimelyl-[acp] methyl ester + NADP(+) in the intracellular. MNXR21512_i (EC 1.3.1.10), no gene assigned.
- H(+) + a pimelyl-[acp] + methanol <-> a pimelyl-[acp] methyl ester + H2O in the intracellular. MNXR21513_i (EC 3.1.1.85), no gene assigned.
- H(+) + cobalt-precorrin-6A + NADPH <-> cobalt-precorrin-6B + NADP(+) in the intracellular. MNXR1262_i, no gene assigned.
- H(+) + S-adenosyl-L-homocysteine + cobalt-precorrin-7 <-> S-adenosyl-L-methionine + cobalt-precorrin-6B in the intracellular. MNXR17541_i (EC 2.1.1.-), encoded by MetaCyc_GJX4_392_MONOMER.
- S-adenosyl-L-homocysteine + a methylated methyl acceptor <-> S-adenosyl-L-methionine + a demethylated methyl acceptor in the intracellular. MNXR49698_i (EC 2.1.1.-), no gene assigned.
- S-adenosyl-L-homocysteine + malonyl-CoA methyl ester <-> S-adenosyl-L-methionine + malonyl-CoA in the intracellular. MNXR62389_i (EC 2.1.1.197), no gene assigned.
- a biotinylated [BCCP dimer] + malonyl-CoA <-> a carboxylated-biotinylated [BCCP dimer] + acetyl-CoA(4-) in the intracellular. MNXR63875_i (EC 6.4.1.2), no gene assigned.
- H(+) + a carboxylated-biotinylated [BCCP dimer] + ADP + phosphate <-> ATP + bicarbonate + a biotinylated [BCCP dimer] in the intracellular. MNXR20175_i (EC 6.3.4.14), encoded by MetaCyc_GJX4_1254_MONOMER.
- H(+) + NADH(2-) + bicarbonate + propanoyl-CoA <-> CoA + H2O + NAD(+) + (S)-methylmalonate semialdehyde in the intracellular. MNXR62331_i (EC 1.2.1.27), no gene assigned.
- (R)-methylmalonate-semialdehyde <-> (S)-methylmalonate semialdehyde in the intracellular. RXN-14056, no gene assigned.
- H(+) + NADH(2-) + oxalatosuccinate(3-) <-> D-threo-isocitrate(3-) + NAD(+) in the intracellular. MNXR5767_i (EC 1.1.1.-, 1.1.1.41), encoded by MetaCyc_GJX4_1688_MONOMER.
- H2O + cis-aconitate(3-) <-> D-threo-isocitrate(3-) in the intracellular. MNXR444_i (EC 4.2.1.3), no gene assigned.
- citrate <-> D-threo-isocitrate(3-) in the intracellular. RXN-14047, encoded by MetaCyc_GJX4_1026_MONOMER.
- D-threo-isocitrate(3-) <-> succinate(2-) + glyoxylate in the intracellular. MNXR3074_i (EC 4.1.3.1), no gene assigned.
- H(+) + 2-iminoacetate + H2O <-> NH4(+) + glyoxylate in the intracellular. MNXR62931_i (EC 1.4.3.19), no gene assigned.
- H2O + sarcosine + dioxygen <-> hydrogen peroxide + methylammonium + glyoxylate in the intracellular. sarcosine:oxygen oxidoreductase (deaminating) (EC 1.4.3.19), encoded by MetaCyc_GJX4_497_MONOMER.
- H2O + N-ethylglycine zwitterion + dioxygen <-> hydrogen peroxide + glyoxylate + ethylamine in the intracellular. N-ethylglycine:oxygen oxidoreductase (deaminating) (EC 1.4.3.19), encoded by MetaCyc_GJX4_497_MONOMER.
- 2 H2O + acetyl-CoA(4-) <-> 5 H(+) + CoA + glyoxylate in the intracellular. MNXR22522_i, no gene assigned.
- an alkylamine + a [protein]-L-glutamine <-> NH4(+) + a protein-N5-alkylglutamine in the intracellular. MNXR61515_i (EC 2.3.2.13), encoded by MetaCyc_GJX4_729_MONOMER.
- 4 H(+) + H2O + 4 porphobilinogen(1-) <-> 4 H(+) + 4 NH4(+) + hydroxymethylbilane in the intracellular. MNXR37222_i (EC 2.5.1.61), encoded by MetaCyc_GJX4_285_MONOMER.
- H2O + uroporphyrinogen III(8-) <-> hydroxymethylbilane in the intracellular. MNXR32575_i (EC 4.2.1.75), encoded by MetaCyc_GJX4_284_MONOMER or MetaCyc_GJX4_303_MONOMER.
- NH4(+) + hydrogen peroxide + pyruvate <-> D-alanine zwitterion + H2O + dioxygen in the intracellular. D-alanine:oxygen oxidoreductase (deaminating) (EC 1.4.3.19, 1.4.3.3), encoded by MetaCyc_GJX4_497_MONOMER.
- H(+) + a peptidoglycan tetramer with L,D cross-links (L-lys-D-Asn-L-Lys) + 4 D-alanine zwitterion + Undecaprenyl diphosphate <-> 2 a peptidoglycan dimer (tetrapeptide) + 3 H2O in the intracellular. MNXR62356_i (EC 3.4.16.-), no gene assigned.
- H(+) + a peptidoglycan dimer (tetrapeptide) + Undecaprenyl diphosphate <-> 2 N-acetylmuramoyl-L-alanyl-D-isoglutaminyl-N-(β-D-asparaginyl)-L-lysyl-D-alanine-diphosphoundecaprenyl-N-acetylglucosamine in the intracellular. MNXR62355_i (EC 2.4.1.129), no gene assigned.
- N-acetylmuramoyl-L-alanyl-D-isoglutaminyl-N-(β-D-asparatyl)-L-lysyl-D-alanine-diphosphoundecaprenyl-N-acetylglucosamine + NH4(+) <-> N-acetylmuramoyl-L-alanyl-D-isoglutaminyl-N-(β-D-asparaginyl)-L-lysyl-D-alanine-diphosphoundecaprenyl-N-acetylglucosamine + H2O in the intracellular. MNXR21402_i, no gene assigned.
- D-alanine zwitterion + UDP-N-acetylmuramoyl-L-alanyl-D-glutamyl-meso-2,6-diaminoheptanedioate-D-alanine(4-) <-> UDP-N-acetylmuramoyl-L-alanyl-D-glutamyl-6-carboxy-L-lysyl-D-alanyl-D-alanine + H2O in the intracellular. UDP-N-acetylmuramoyl-L-alanyl-D-glutamyl-6-carboxy-L-lysyl-D-alanyl-D-alanine carboxypeptidase (EC 3.4.17.8), encoded by MetaCyc_GJX4_245_MONOMER.
- a peptidoglycan dimer (meso-diaminopimelate containing) + 2 H2O <-> a peptidoglycan with D,D cross-links (meso-diaminopimelate containing) + 2 D-alanine zwitterion + Undecaprenyl diphosphate in the intracellular. MNXR62348_i (EC 3.4.16.4), encoded by MetaCyc_GJX4_245_MONOMER.
- H(+) + a peptidoglycan with D,D cross-link (E. faecium) + 4 D-alanine zwitterion + Undecaprenyl diphosphate <-> 2 a peptidoglycan dimer (E. faeciums) + 3 H2O in the intracellular. MNXR62358_i (EC 3.4.16.4), encoded by MetaCyc_GJX4_245_MONOMER.
- H(+) + a peptidoglycan with D,D cross-link (S. aureus) + 4 D-alanine zwitterion + Undecaprenyl diphosphate <-> 2 a peptidoglycan dimer (S. aureus) + 3 H2O in the intracellular. MNXR62278_i (EC 3.4.16.4), encoded by MetaCyc_GJX4_245_MONOMER.
- D-alanine zwitterion + UDP-N-acetylmuramoyl-L-alanyl-γ-D-glutamyl-L-lysyl-D-alanine <-> UDP-N-acetylmuramoyl-L-alanyl-gamma-D-glutamyl-L-lysyl-D-alanyl-D-alanine(3-) + H2O in the intracellular. MNXR35070_i (EC 3.4.17.14), encoded by MetaCyc_GJX4_245_MONOMER.
- H(+) + UDP-N-acetylmuramoyl-L-alanyl-gamma-D-glutamyl-L-lysyl-D-alanyl-D-alanine(3-) + ADP + phosphate <-> ATP + D-alanyl-D-alanine + UDP-N-acetylmuramoyl-L-alanyl-D-gamma-glutamyl-L-lysine(3-) in the intracellular. MNXR26369_i (EC 6.3.2.10), encoded by MetaCyc_GJX4_737_MONOMER.
- UDP-N-acetylmuramoyl-L-alanyl-gamma-D-glutamyl-L-lysyl-D-alanyl-D-alanine(3-) + ditrans,octacis-undecaprenyl phosphate <-> undecaprenyldiphosphonato-N-acetylmuramoyl-L-alanyl-D-gamma-glutamyl-L-lysyl-D-alanyl-D-alanine + UMP(2-) in the intracellular. MNXR36198_i (EC 2.7.8.13), encoded by MetaCyc_GJX4_738_MONOMER.
- UMP(2-) + H2O <-> uridine + phosphate in the intracellular. RXN-14025, no gene assigned.
- H2O + uridine <-> uracil + aldehydo-D-ribose in the intracellular. MNXR6175_i (EC 3.2.2.3), encoded by MetaCyc_GJX4_2001_MONOMER.
- beta-D-ribose <-> aldehydo-D-ribose in the intracellular. MNXR24255_i, no gene assigned.
- H2O + adenosine <-> adenine + aldehydo-D-ribose in the intracellular. MNXR20082_i (EC 3.2.2.7), encoded by MetaCyc_GJX4_2001_MONOMER.
- H2O + guanosine <-> aldehydo-D-ribose + guanine in the intracellular. MNXR24172_i (EC 3.2.2.1), no gene assigned.
- H(+) + ADP + D-ribose 5-phosphate <-> aldehydo-D-ribose + ATP in the intracellular. MNXR62118_i (EC 2.7.1.15), encoded by MetaCyc_GJX4_1178_MONOMER.
- H2O + cytidine <-> aldehydo-D-ribose + cytosine in the intracellular. MNXR5507_i (EC 3.2.2.-), no gene assigned.
- uracil + an AP(apurinic or apyrimidinic) site created by glycosylic bond cleavage <-> a DNA with uracil in the intracellular. MNXR24137_i (EC 3.2.2.27), encoded by MetaCyc_GJX4_542_MONOMER or MetaCyc_GJX4_1203_MONOMER.
- H(+) + 2 H(+) + UMP(2-) + 2 phosphate <-> UTP (3-) + 2 H2O in the intracellular. MNXR14429_i (EC 3.1.3.2, 3.6.1.29, 3.6.1.5), no gene assigned.
- H2O + an oxidized flavodoxin + dUTP(3-) <-> UTP (3-) + a reduced flavodoxin in the intracellular. MNXR24364_i, no gene assigned.
- 7-oxoheptanoyl-[acyl-carrier-protein]: + an oxidized flavodoxin + H2O <-> a pimelyl-[acp] + a reduced flavodoxin + H(+) in the intracellular. RXN-13837, no gene assigned.
- acyl-[acyl-carrier protein] + 2 a reduced flavodoxin + 3 dioxygen <-> a pimelyl-[acp] + an n-alkanal + 2 an oxidized flavodoxin + 3 H2O + H(+) in the intracellular. RXN-13834, no gene assigned.
- a 7,8-dihydroxy-long-chain acyl-[acp]: + dioxygen + a reduced flavodoxin <-> 7-oxoheptanoyl-[acyl-carrier-protein]: + an n-alkanal + 2 H2O + an oxidized flavodoxin in the intracellular. RXN-13991, no gene assigned.
- a 7-hydroxy-long-chain acyl-[acp]: + a reduced flavodoxin + dioxygen <-> a 7,8-dihydroxy-long-chain acyl-[acp]: + an oxidized flavodoxin + H2O in the intracellular. RXN-13836, no gene assigned.
- acyl-[acyl-carrier protein] + a reduced flavodoxin + dioxygen <-> a 7-hydroxy-long-chain acyl-[acp]: + an oxidized flavodoxin + H2O in the intracellular. RXN-13835, no gene assigned.
- H2O + dCTP(3-) + an oxidized flavodoxin <-> a reduced flavodoxin + CTP(3-) in the intracellular. MNXR24363_i, no gene assigned.
- H2O + dATP + an oxidized flavodoxin <-> ATP + a reduced flavodoxin in the intracellular. MNXR24365_i, no gene assigned.
- H2O + dGTP(3-) + an oxidized flavodoxin <-> a reduced flavodoxin + GTP in the intracellular. MNXR24366_i, no gene assigned.
- H(+) + CoA + pyruvate + an oxidized flavodoxin <-> CO(2) + acetyl-CoA(4-) + a reduced flavodoxin in the intracellular. MNXR20673_i (EC 1.2.99.-), encoded by MetaCyc_GJX4_157_MONOMER.
- CoA + 3-oxo-fatty acyl-CoA(4-) <-> acetyl-CoA(4-) + a 2,3,4-saturated fatty acyl CoA in the intracellular. MNXR61995_i (EC 2.3.1.16), no gene assigned.
- an oxidized electron-transfer flavoprotein + a 2,3,4-saturated fatty acyl CoA <-> a reduced electron-transfer flavoprotein + a trans-2-enoyl-CoA in the intracellular. MNXR61857_i (EC 1.3.8.-), encoded by MetaCyc_GJX4_2149_MONOMER.
- an oxidized electron-transfer flavoprotein + a medium-chain 2,3,4-saturated fatty acyl CoA <-> a reduced electron-transfer flavoprotein + a medium-chain trans-2,3-dehydroacyl-CoA in the intracellular. MNXR62459_i (EC 1.3.8.7), encoded by MetaCyc_GJX4_2149_MONOMER.
- an oxidized electron-transfer flavoprotein + 2-methylbutanoyl-CoA <-> a reduced electron-transfer flavoprotein + 2-methylbut-2-enoyl-CoA in the intracellular. MNXR36760_i (EC 1.3.8.5), no gene assigned.
- an oxidized electron-transfer flavoprotein + decanoyl-CoA <-> a reduced electron-transfer flavoprotein + trans-dec-2-enoyl-CoA in the intracellular. MNXR63112_i (EC 1.3.8.7), encoded by MetaCyc_GJX4_2149_MONOMER.
- H2O + 2-methylbut-2-enoyl-CoA <-> 2-methyl-3-hydroxybutyryl-CoA in the intracellular. MNXR64201_i (EC 4.2.1.17), encoded by MetaCyc_GJX4_1839_MONOMER.
- H(+) + NADH(2-) + 2-methylacetoacetyl-CoA(4-) <-> 2-methyl-3-hydroxybutyryl-CoA + NAD(+) in the intracellular. MNXR61443_i (EC 1.1.1.178), encoded by MetaCyc_GJX4_1517_MONOMER.
- H(+) + NADH(2-) + a trans-2-enoyl-[acyl-carrier protein] <-> a 2,3,4-saturated fatty acyl-[acp] + NAD(+) in the intracellular. MNXR20330_i (EC 1.3.1.9), encoded by MetaCyc_GJX4_1516_MONOMER.
- H(+) + a trans-2-enoyl-[acyl-carrier protein] + NADPH <-> NADP(+) + a 2,3,4-saturated fatty acyl-[acp] in the intracellular. MNXR20331_i (EC 1.3.1.10), no gene assigned.
- CO(2) + a 3-oxoacyl-[acp] + holo-[acyl-carrier protein] <-> a 2,3,4-saturated fatty acyl-[acp] + a malonyl-[acp] in the intracellular. MNXR36837_i (EC 2.3.1.41), encoded by MetaCyc_GJX4_949_MONOMER.
- a 3-oxo-glutaryl-[acp] methyl ester + CoA + CO(2) <-> a malonyl-[acp] + malonyl-CoA methyl ester in the intracellular. MNXR62388_i (EC 2.3.1.180), no gene assigned.
- CO(2) + a 3-oxo-palmitoyl-[acp] + holo-[acyl-carrier protein] <-> a myristoyl-[acp] + a malonyl-[acp] in the intracellular. MNXR37885_i (EC 2.3.1.41), no gene assigned.
- H(+) + NADH(2-) + a trans tetradec-2-enoyl-[acp] <-> a myristoyl-[acp] + NAD(+) in the intracellular. MNXR23953_i (EC 1.3.1.9), no gene assigned.
- H(+) + NADH(2-) + a trans-octadec-2-enoyl-[acp] <-> a stearoyl-[acp] + NAD(+) in the intracellular. MNXR23934_i (EC 1.3.1.9), no gene assigned.
- H2O + a stearoyl-[acp] <-> H(+) + stearate + holo-[acyl-carrier protein] in the intracellular. MNXR63775_i (EC 3.1.2.14), no gene assigned.
- CO(2) + a 3-oxo-myristoyl-[acp] + holo-[acyl-carrier protein] <-> a dodecanoyl-[acp] + a malonyl-[acp] in the intracellular. MNXR37884_i (EC 2.3.1.41), no gene assigned.
- CO(2) + a 3-oxo-dodecanoyl-[acp] + holo-[acyl-carrier protein] <-> a decanoyl-[acp] + a malonyl-[acp] in the intracellular. MNXR37883_i (EC 2.3.1.41), no gene assigned.
- H(+) + NADH(2-) + a trans-Δ2-decenoyl-[acp] <-> a decanoyl-[acp] + NAD(+) in the intracellular. MNXR23951_i (EC 1.3.1.9), encoded by MetaCyc_GJX4_1516_MONOMER.
- H(+) + NADH(2-) + a trans hex-2-enoyl-[acp] <-> a hexanoyl-[acp] + NAD(+) in the intracellular. MNXR23949_i (EC 1.3.1.9), no gene assigned.
- CO(2) + a 3-oxo-octanoyl-[acp] + holo-[acyl-carrier protein] <-> a malonyl-[acp] + a hexanoyl-[acp] in the intracellular. MNXR37881_i (EC 2.3.1.41), no gene assigned.
- CO(2) + a 3-oxo-decanoyl-[acp] + holo-[acyl-carrier protein] <-> an octanoyl-[acp] + a malonyl-[acp] in the intracellular. MNXR37882_i (EC 2.3.1.41), no gene assigned.
- CO(2) + a 3-oxo-hexanoyl-[acp] + holo-[acyl-carrier protein] <-> a butyryl-[acp] + a malonyl-[acp] in the intracellular. MNXR37880_i (EC 2.3.1.41), no gene assigned.
- H(+) + NADH(2-) + a crotonyl-[acp] <-> a butyryl-[acp] + NAD(+) in the intracellular. MNXR23948_i (EC 1.3.1.9), encoded by MetaCyc_GJX4_1516_MONOMER.